Metabolic pathways - Trichechus manatus latirostris (Florida manatee) (part 7 of 13)
KEGG pathway tmu01100
Organism: Trichechus manatus latirostris (Florida manatee) (Eukaryotes > Animals > Mammals > other Eutheria)
Derived from the reference map by orthology, which does not show that the pathway is active here.

[Further reactions]
* (2R)-3-Sulfolactate <=> 3-Sulfopyruvate. (2R)-3-Sulfolactate + NAD+ <=> 3-Sulfopyruvate + NADH + H+ (R07136, EC 1.1.1.37). Catalysed by malate dehydrogenase: MDH1; malate dehydrogenase: MDH2.
* N-Acetylornithine <=> L-Ornithine. N-Acetylornithine + H2O <=> Acetate + L-Ornithine (R00669, EC 3.5.1.14). Catalysed by aminoacylase: ACY1 (101349746).
* L-Aspartate <=> beta-Alanine. L-Aspartate <=> beta-Alanine + CO2 (R00489, EC 4.1.1.11, 4.1.1.15). Catalysed by glutamate decarboxylase: GAD2, GAD1; sulfinoalanine decarboxylase / aspartate 1-decarboxylase: CSAD (101353041), GADL1 (101354000).
* Acetoacetate <=> (R)-3-Hydroxybutanoate. (R)-3-Hydroxybutanoate + NAD+ <=> Acetoacetate + NADH + H+ (R01361, EC 1.1.1.30). Catalysed by 3-hydroxybutyrate dehydrogenase: BDH1 (101340960).
* Sarcosine <=> Glycine. Sarcosine + H2O + Oxygen <=> Glycine + Formaldehyde + Hydrogen peroxide (R00610, EC 1.5.3.1). Catalysed by sarcosine oxidase / L-pipecolate oxidase: PIPOX (101354539).
* L-Serine <=> Pyruvate. L-Serine <=> Pyruvate + Ammonia (R00220, EC 4.3.1.17, 4.3.1.19). Catalysed by L-serine/L-threonine ammonia-lyase: SDSL, SDS.
* Spermine <=> 3-Aminopropanal. Spermine + Oxygen + H2O <=> Spermidine + 3-Aminopropanal + Hydrogen peroxide (R09076, EC 1.5.3.16). Catalysed by spermine oxidase: SMOX (101347613).
* 3-Aminopropanal <=> beta-Alanine. 3-Aminopropanal + NAD+ + H2O <=> beta-Alanine + NADH + H+ (R00904, EC 1.2.1.3, 1.2.1.5). Catalysed by aldehyde dehydrogenase (NAD+): ALDH3A2, ALDH2, ALDH16A1, ALDH1B1; aldehyde dehydrogenase (NAD(P)+): 101341256, ALDH3A1 (101360944); aldehyde dehydrogenase family 9 member A1: ALDH9A1; aldehyde dehydrogenase family 7 member A1: ALDH7A1.
* Caffeine <=> 1,7-Dimethylxanthine. Caffeine + NADPH + Oxygen + H+ <=> 1,7-Dimethylxanthine + NADP+ + Formaldehyde + H2O (R07939, EC 1.14.14.1). Catalysed by cytochrome P450 family 1 subfamily A2: 101359541.
* dTDP-glucose <=> dTDP-4-oxo-6-deoxy-D-glucose. dTDP-glucose <=> dTDP-4-oxo-6-deoxy-D-glucose + H2O (R06513, EC 4.2.1.46). Catalysed by dTDP-glucose 4,6-dehydratase: TGDS (101350780).
* Glycerone <=> Glycerone phosphate. ATP + Glycerone <=> ADP + Glycerone phosphate (R01011, EC 2.7.1.29). Catalysed by triose/dihydroxyacetone kinase / FAD-AMP lyase (cyclizing): TKFC (101349905).
* L-Arginine <=> Agmatine. L-Arginine <=> Agmatine + CO2 (R00566, EC 4.1.1.19). Catalysed by arginine decarboxylase: AZIN2 (101353123).
* (S)-Malate <=> Pyruvate + CO2. (S)-Malate + NADP+ <=> Pyruvate + CO2 + NADPH + H+ (R00216, EC 1.1.1.40). Catalysed by malate dehydrogenase (oxaloacetate-decarboxylating)(NADP+): ME1 (101356667), ME3 (101358872).
* Sulfate <=> Adenylyl sulfate. ATP + Sulfate <=> Diphosphate + Adenylyl sulfate (R00529, EC 2.7.7.4). Catalysed by 3'-phosphoadenosine 5'-phosphosulfate synthase: PAPSS1 (101343965), PAPSS2 (101354731).
* Adenylyl sulfate <=> 3'-Phosphoadenylyl sulfate. ATP + Adenylyl sulfate <=> ADP + 3'-Phosphoadenylyl sulfate (R00509, EC 2.7.1.25). Catalysed by 3'-phosphoadenosine 5'-phosphosulfate synthase: PAPSS1, PAPSS2.
* 2,5-Dioxopentanoate <=> 2-Oxoglutarate. 2,5-Dioxopentanoate + NADP+ + H2O <=> 2-Oxoglutarate + NADPH + H+ (R00264, EC 1.2.1.3). Catalysed by aldehyde dehydrogenase (NAD+): ALDH3A2, ALDH2, ALDH16A1, ALDH1B1.
* L-Ornithine <=> L-Glutamate 5-semialdehyde. L-Ornithine + 2-Oxoglutarate <=> L-Glutamate 5-semialdehyde + L-Glutamate (R00667, EC 2.6.1.13). Catalysed by ornithine--oxo-acid transaminase: OAT (101361855).
* Phenylpyruvate <=> L-Phenylalanine. L-Phenylalanine + 2-Oxoglutarate <=> Phenylpyruvate + L-Glutamate (R00694, EC 2.6.1.1, 2.6.1.5). Catalysed by tyrosine aminotransferase: TAT; aspartate aminotransferase, cytoplasmic: GOT1L1, GOT1; aspartate aminotransferase, mitochondrial: GOT2.
* alpha-D-Glucose 6-phosphate <=> D-Glucose 1-phosphate. D-Glucose 1-phosphate <=> alpha-D-Glucose 6-phosphate (R00959, EC 5.4.2.2). Catalysed by phosphoglucomutase: PGM1; phosphoglucomutase / phosphopentomutase: PGM2 (101341263).
* D-Mannose 6-phosphate <=> 3-Deoxy-D-glycero-D-galacto-non-2-ulopyranosonate 9-phosphate. Phosphoenolpyruvate + D-Mannose 6-phosphate + H2O <=> 3-Deoxy-D-glycero-D-galacto-non-2-ulopyranosonate 9-phosphate + Orthophosphate (R11439, EC 2.5.1.132). Catalysed by sialic acid synthase: NANS.
* 3-Deoxy-D-glycero-D-galacto-non-2-ulopyranosonate <=> CMP-3-deoxy-D-glycero-D-galacto-non-2-ulopyranosonate. CTP + 3-Deoxy-D-glycero-D-galacto-non-2-ulopyranosonate <=> Diphosphate + CMP-3-deoxy-D-glycero-D-galacto-non-2-ulopyranosonate (R11441, EC 2.7.7.92). Catalysed by N-acylneuraminate/3-deoxy-D-glycero-D-galacto-nononate cytidylyltransferase: CMAS.
* UDP-glucuronate <=> UDP-D-xylose. UDP-glucuronate <=> UDP-D-xylose + CO2 (R01384, EC 4.1.1.35). Catalysed by UDP-glucuronate decarboxylase: UXS1 (101341286).
* myo-Inositol <=> D-Glucuronate. myo-Inositol + Oxygen <=> D-Glucuronate + H2O (R01184, EC 1.13.99.1). Catalysed by inositol oxygenase: MIOX (101352986).
* N-Acetyl-D-glucosamine <=> N-Acetyl-D-glucosamine 6-phosphate. ATP + N-Acetyl-D-glucosamine <=> ADP + N-Acetyl-D-glucosamine 6-phosphate (R01201, EC 2.7.1.59). Catalysed by N-acetylglucosamine kinase: NAGK (101358191).
* L-Ornithine <=> Putrescine. L-Ornithine <=> Putrescine + CO2 (R00670, EC 4.1.1.17). Catalysed by ornithine decarboxylase: ODC1 (101348583).
* Lc3Cer <=> Paragloboside. UDP-D-galactose + Lc3Cer <=> UDP + Paragloboside (R05977, EC 2.4.1.275, 2.4.1.-). Catalysed by beta-1,4-galactosyltransferase 1: B4GALT1; beta-1,4-galactosyltransferase 2: B4GALT2; beta-1,4-galactosyltransferase 3: B4GALT3; beta-1,4-galactosyltransferase 4: B4GALT4 (101352100).
* Hexadecanoic acid <=> Palmitoyl-CoA. ATP + Hexadecanoic acid + CoA <=> AMP + Palmitoyl-CoA + Diphosphate (R01280, EC 6.2.1.3). Catalysed by long-chain-fatty-acid---CoA ligase: ACSL5 (101344707), ACSL4 (101351601), ACSL1 (101353580), ACSL3 (101357123), ACSL6 (101358255); long-chain-fatty-acid---CoA ligase: ACSBG2 (101348010), ACSBG1 (101358794).
* Ubiquinone + NADH + H+ => Ubiquinol + NAD+. Ubiquinone + NADH + H+ + 4 H+ <=> Ubiquinol + NAD+ + 4 H+ (R11945, EC 7.1.1.2). Catalysed by NADH dehydrogenase (ubiquinone) Fe-S protein 1: NDUFS1 (101354085); NADH dehydrogenase (ubiquinone) Fe-S protein 2: NDUFS2 (101348326); NADH dehydrogenase (ubiquinone) Fe-S protein 3: NDUFS3 (101355560); NADH dehydrogenase (ubiquinone) Fe-S protein 7: NDUFS7 (101347171); NADH dehydrogenase (ubiquinone) Fe-S protein 8: NDUFS8 (101341003); NADH dehydrogenase (ubiquinone) flavoprotein 1: NDUFV1 (101342189); NADH dehydrogenase (ubiquinone) flavoprotein 2: NDUFV2 (101344328).
* Ubiquinone + Succinate <=> Ubiquinol + Fumarate (R13223, EC 1.3.5.1). Catalysed by succinate dehydrogenase (ubiquinone) flavoprotein subunit: SDHA; succinate dehydrogenase (ubiquinone) iron-sulfur subunit: SDHB.
* D-Ribose 5-phosphate <=> 5-Phospho-alpha-D-ribose 1-diphosphate. ATP + D-Ribose 5-phosphate <=> AMP + 5-Phospho-alpha-D-ribose 1-diphosphate (R01049, EC 2.7.6.1). Catalysed by ribose-phosphate pyrophosphokinase: PRPS1 (101347261), PRPS2 (101348973), PRPS1L1 (101352195).
* (Glc)3 (GlcNAc)2 (Man)9 (PP-Dol)1 + Protein asparagine <=> Dolichyl diphosphate + (Glc)3 (GlcNAc)2 (Man)9 (Asn)1. Protein asparagine + G00008 <=> Dolichyl diphosphate + G00009 (R05976, EC 2.4.99.18). Catalysed by dolichyl-diphosphooligosaccharide---protein glycosyltransferase subunit 4: OST4 (101357297); dolichyl-diphosphooligosaccharide---protein glycosyltransferase: STT3A (101346060), STT3B (101353741); dolichyl-diphosphooligosaccharide---protein glycosyltransferase subunit 1 (ribophorin I): RPN1 (101346437); dolichyl-diphosphooligosaccharide---protein glycosyltransferase subunit 2 (ribophorin II): RPN2 (101343302); dolichyl-diphosphooligosaccharide---protein glycosyltransferase subunit DAD1/OST2: DAD1 (101346803); dolichyl-diphosphooligosaccharide---protein glycosyltransferase subunit DDOST/WBP1: DDOST (101344299).
* ADP + Orthophosphate <=> ATP + H2O. ATP + H2O <=> ADP + Orthophosphate (R00086, EC 3.6.1.15, 3.6.1.5, 3.6.1.-). Catalysed by adenosinetriphosphatase: ENTPD2 (101351206); apyrase: ENTPD1 (101351024), ENTPD3 (101351112), ENTPD8 (101352957); nucleoside-triphosphatase: NTPCR (101360478).
* Malonyl-[acyl-carrier protein] + Hexadecanoyl-[acp] <=> 3-Oxostearoyl-[acp]. Hexadecanoyl-[acp] + Malonyl-[acyl-carrier protein] <=> 3-Oxostearoyl-[acp] + Acyl-carrier protein + CO2 (R07762, EC 2.3.1.179, 2.3.1.199). Catalysed by 3-oxoacyl-[acyl-carrier-protein] synthase II: OXSM; elongation of very long chain fatty acids protein 6: ELOVL6 (101348774).
* Octanoyl-[acp] <=> Octanoic acid. Octanoyl-[acp] + H2O <=> Acyl-carrier protein + Octanoic acid (R08157, EC 3.1.2.21). Catalysed by medium-chain acyl-[acyl-carrier-protein] hydrolase: OLAH.
* Decanoyl-[acp] <=> Decanoic acid. Decanoyl-[acp] + H2O <=> Acyl-carrier protein + Decanoic acid (R08158, EC 3.1.2.21). Catalysed by medium-chain acyl-[acyl-carrier-protein] hydrolase: OLAH.
* Tetradecanoyl-[acp] <=> Tetradecanoic acid. Tetradecanoyl-[acp] + H2O <=> Acyl-carrier protein + Tetradecanoic acid (R08159, EC 3.1.2.14). Catalysed by fatty acid synthase, animal type: FASN.
* Hexadecanoyl-[acp] <=> Hexadecanoic acid. Hexadecanoyl-[acp] + H2O <=> Acyl-carrier protein + Hexadecanoic acid (R01706, EC 2.3.1.85). Catalysed by fatty acid synthase, animal type: FASN.
* Hexadecanoic acid <=> Palmitoyl-CoA. Palmitoyl-CoA + H2O <=> CoA + Hexadecanoic acid (R01274, EC 3.1.2.2, 3.1.2.22). Catalysed by acyl-coenzyme A thioesterase 1/2/4: 101348829; palmitoyl-protein thioesterase: PPT1 (101353888); acyl-coenzyme A thioesterase 7: ACOT7 (101344810).
* Palmitoyl-CoA + Retinol <=> CoA + Retinyl palmitate (R02367, EC 2.3.1.76). Catalysed by diacylglycerol O-acyltransferase 1: DGAT1; diacylglycerol O-acyltransferase 2-like protein 4: AWAT2 (105756481).
* Links Retinyl palmitate and Hexadecanoic acid + Retinol. Retinyl palmitate + H2O <=> Retinol + Hexadecanoic acid (R02368, EC 3.1.1.-). Catalysed by patatin-like phospholipase domain-containing protein 4: PNPLA4 (101353180).
* Retinol <=> Retinal. Retinol + NAD+ <=> Retinal + NADH + H+ (R02124, EC 1.1.1.1, 1.1.1.105). Catalysed by S-(hydroxymethyl)glutathione dehydrogenase / alcohol dehydrogenase: 101351658; retinol dehydrogenase / 3alpha-hydroxysteroid dehydrogenase: DHRS9; 17beta-estradiol 17-dehydrogenase / all-trans-retinol dehydrogenase (NAD+) / 3alpha(17beta)-hydroxysteroid dehydrogenase (NAD+): 101345897; alcohol dehydrogenase 1/7: 101350069, 101351916, 101356450; alcohol dehydrogenase 4: 101352691; all-trans-retinol dehydrogenase (NAD+): 101340363; dehydrogenase/reductase SDR family member 7C: DHRS7C (101342492).
* Retinal <=> beta-Carotene. beta-Carotene + Oxygen <=> 2 Retinal (R00032, EC 1.13.11.63). Catalysed by beta-carotene 15,15'-dioxygenase: BCO1 (101341485).
* Retinoate <=> all-trans-4-Hydroxyretinoic acid. Retinoate + [Reduced NADPH---hemoprotein reductase] + Oxygen <=> all-trans-4-Hydroxyretinoic acid + [Oxidized NADPH---hemoprotein reductase] + H2O (R08392, EC 1.14.14.1, 1.14.14.-). Catalysed by cytochrome P450 family 1 subfamily A1: 101359275; cytochrome P450 family 1 subfamily A2: 101359541; cytochrome P450 family 2 subfamily B: 101341442; cytochrome P450 family 2 subfamily C: 101340781, 101346446, 101346874, 101350013, 101350258; cytochrome P450 family 2 subfamily S1: 101358446; cytochrome P450 family 2 subfamily W1: 101355898; cytochrome P450 family 26 subfamily A: 101342550; cytochrome P450 family 26 subfamily B: 101354796; cytochrome P450 family 26 subfamily C: 101342295.
* Retinal <=> Retinoate. Retinal + Oxygen + H2O <=> Retinoate + Hydrogen peroxide (R02125, EC 1.2.3.1). Catalysed by aldehyde oxidase: AOX1 (101340907), 101341581.
* Links Retinol and Retinyl ester. Acyl-CoA + Retinol <=> CoA + Retinyl ester (R02366, EC 2.3.1.76). Catalysed by diacylglycerol O-acyltransferase 1: DGAT1; diacylglycerol O-acyltransferase 2-like protein 4: AWAT2.
* Links Retinyl ester and 11-cis-Retinol. Retinyl ester + H2O <=> 11-cis-Retinol + Fatty acid (R08388, EC 3.1.1.64). Catalysed by retinoid isomerohydrolase / lutein isomerase: RPE65 (101352162).
* 11-cis-Retinol <=> 11-cis-Retinyl palmitate. Palmitoyl-CoA + 11-cis-Retinol <=> CoA + 11-cis-Retinyl palmitate (R08381, EC 2.3.1.76). Catalysed by diacylglycerol O-acyltransferase 1: DGAT1.
* 11-cis-Retinol <=> 11-cis-Retinyl palmitate. Palmitoylphosphatidylcholine + 11-cis-Retinol <=> 11-cis-Retinyl palmitate + 2-Acyl-sn-glycero-3-phosphocholine (R08389, EC 2.3.1.135). Catalysed by phosphatidylcholine-retinol O-acyltransferase: LRAT (101341410).
* Retinol <=> Retinal. Retinol + NADP+ <=> Retinal + NADPH + H+ (R08379, EC 1.1.1.300, 1.1.1.-). Catalysed by short-chain dehydrogenase/reductase 3: DHRS3 (101360145); dehydrogenase/reductase SDR family member 4: 101341910; retinol dehydrogenase 8: RDH8 (101359978); retinol dehydrogenase 10: RDH10 (101360829); retinol dehydrogenase 11: RDH11 (101357938); retinol dehydrogenase 12: RDH12 (101358377); retinol dehydrogenase 13: RDH13 (101355027).
* Links Retinol and Retinyl ester. Phosphatidylcholine + Retinol <=> 2-Acyl-sn-glycero-3-phosphocholine + Retinyl ester (R08387, EC 2.3.1.135). Catalysed by phosphatidylcholine-retinol O-acyltransferase: LRAT.
* CoA <=> Acyl-carrier protein. CoA + Apo-[acyl-carrier protein] <=> Adenosine 3',5'-bisphosphate + Acyl-carrier protein (R01625, EC 2.7.8.-). Catalysed by 4'-phosphopantetheinyl transferase: AASDHPPT (101360080).
* Pantetheine 4'-phosphate <=> Dephospho-CoA. Dephospho-CoA + H2O <=> Pantetheine 4'-phosphate + AMP (R03036, EC 3.6.1.9). Catalysed by ectonucleotide pyrophosphatase/phosphodiesterase family member 1/3: 101347326, ENPP3 (101354222), ENPP1 (101354629).
* Acetyl-CoA <=> Malonyl-CoA. Malonyl-CoA <=> Acetyl-CoA + CO2 (R00233, EC 4.1.1.9). Catalysed by malonyl-CoA decarboxylase: MLYCD (101348009).
* Malonyl-CoA <=> Very-long-chain 3-oxoacyl-CoA. Very-long-chain acyl-CoA + Malonyl-CoA <=> Very-long-chain 3-oxoacyl-CoA + CO2 + CoA (R10825, EC 2.3.1.199). Catalysed by elongation of very long chain fatty acids protein 6: ELOVL6; elongation of very long chain fatty acids protein 2: ELOVL2 (101353627); elongation of very long chain fatty acids protein 5: ELOVL5 (101340775); elongation of very long chain fatty acids protein 1: ELOVL1 (101342815); elongation of very long chain fatty acids protein 3: ELOVL3 (101351910); elongation of very long chain fatty acids protein 4: ELOVL4 (101360177); elongation of very long chain fatty acids protein 7: ELOVL7 (101356459).
* Acetoacetyl-CoA <=> Acetoacetate. Succinyl-CoA + Acetoacetate <=> Succinate + Acetoacetyl-CoA (R00410, EC 2.8.3.5). Catalysed by 3-oxoacid CoA-transferase: OXCT1 (101353012), 105756036, 105756037.
* Acetoacetyl-CoA <=> Acetoacetate. ATP + Acetoacetate + CoA <=> AMP + Diphosphate + Acetoacetyl-CoA (R01357, EC 6.2.1.16). Catalysed by acetoacetyl-CoA synthetase: AACS (101344064).
* Cholesterol <=> Cholesterol sulfate. Cholesterol + Sulfate <=> Cholesterol sulfate + H2O (R08941, EC 3.1.6.2). Catalysed by steryl-sulfatase: STS (101349984).
* Cholesterol <=> Cholesterol sulfate. Cholesterol + 3'-Phosphoadenylyl sulfate <=> Cholesterol sulfate + Adenosine 3',5'-bisphosphate (R08977, EC 2.8.2.2). Catalysed by alcohol sulfotransferase: SULT2B1 (101357729).
* 3alpha,7alpha-Dihydroxy-5beta-cholestane <=> 3alpha,7alpha,12alpha-Trihydroxy-5beta-cholestane. 3alpha,7alpha-Dihydroxy-5beta-cholestane + [Reduced NADPH---hemoprotein reductase] + Oxygen <=> 3alpha,7alpha,12alpha-Trihydroxy-5beta-cholestane + [Oxidized NADPH---hemoprotein reductase] + H2O (R07204, EC 1.14.14.139). Catalysed by sterol 12-alpha-hydroxylase: 101356001.
* Chenodeoxycholoyl-CoA <=> Chenodeoxycholate. Chenodeoxycholoyl-CoA + AMP + Diphosphate <=> Chenodeoxycholate + CoA + ATP (R08743, EC 6.2.1.7). Catalysed by solute carrier family 27 (fatty acid transporter), member 5: SLC27A5.
* Episterol <=> 5,7,24(28)-Ergostatrienol. Episterol + 2 Ferrocytochrome b5 + Oxygen + 2 H+ <=> 5,7,24(28)-Ergostatrienol + 2 Ferricytochrome b5 + 2 H2O (R07505). Catalysed by Delta7-sterol 5-desaturase: SC5D.
* 24-Methylenecholesterol <=> 24-epi-Campesterol. 24-Methylenecholesterol + NADPH + H+ <=> 24-epi-Campesterol + NADP+ (R11096, EC 1.3.1.-). Catalysed by Delta24-sterol reductase: DHCR24.
* beta-Alanine <=> beta-Alanyl-L-lysine. ATP + L-Lysine + beta-Alanine <=> ADP + Orthophosphate + beta-Alanyl-L-lysine (R00910, EC 6.3.2.11). Catalysed by carnosine synthase: CARNS1 (101343802).
* beta-Alanine <=> Carnosine. ATP + L-Histidine + beta-Alanine <=> ADP + Orthophosphate + Carnosine (R01164, EC 6.3.2.11). Catalysed by carnosine synthase: CARNS1.
* Carnosine <=> beta-Alanyl-N(pi)-methyl-L-histidine. S-Adenosyl-L-methionine + Carnosine <=> S-Adenosyl-L-homocysteine + beta-Alanyl-N(pi)-methyl-L-histidine (R02144, EC 2.1.1.22). Catalysed by carnosine N-methyltransferase: CARNMT1 (101349650).
* beta-Alanine <=> Carnosine. Carnosine + H2O <=> beta-Alanine + L-Histidine (R01166, EC 3.4.13.18, 3.4.13.20). Catalysed by beta-Ala-His dipeptidase: CNDP1 (101356417); cytosolic nonspecific dipeptidase: CNDP2 (101353090).
* beta-Alanine + N(pi)-Methyl-L-histidine <=> beta-Alanyl-N(pi)-methyl-L-histidine. ATP + N(pi)-Methyl-L-histidine + beta-Alanine <=> ADP + Orthophosphate + beta-Alanyl-N(pi)-methyl-L-histidine (R03286, EC 6.3.2.11). Catalysed by carnosine synthase: CARNS1.
* beta-Alanine + N(pi)-Methyl-L-histidine <=> beta-Alanyl-N(pi)-methyl-L-histidine. beta-Alanyl-N(pi)-methyl-L-histidine + H2O <=> beta-Alanine + N(pi)-Methyl-L-histidine (R03288, EC 3.4.13.20). Catalysed by beta-Ala-His dipeptidase: CNDP1.
* 3-Oxopropanoate <=> beta-Alanine. beta-Alanine + 2-Oxoglutarate <=> 3-Oxopropanoate + L-Glutamate (R00908, EC 2.6.1.19). Catalysed by 4-aminobutyrate aminotransferase / (S)-3-amino-2-methylpropionate transaminase: ABAT.
* Propanoyl-CoA <=> (S)-Methylmalonyl-CoA. (S)-Methylmalonyl-CoA <=> Propanoyl-CoA + CO2 (R00923, EC 4.1.1.-). Catalysed by ethylmalonyl-CoA/methylmalonyl-CoA decarboxylase: ECHDC1 (101346877).
* Methylmalonate <=> (R)-Methylmalonyl-CoA. Methylmalonate + CoA + ATP <=> (R)-Methylmalonyl-CoA + AMP + Diphosphate (R03383, EC 6.2.1.-). Catalysed by malonyl-CoA/methylmalonyl-CoA synthetase: ACSF3 (101348352).
* Propanoyl-CoA <=> 2-Methylacetoacetyl-CoA. Propanoyl-CoA + Acetyl-CoA <=> CoA + 2-Methylacetoacetyl-CoA (R00927, EC 2.3.1.16). Catalysed by acetyl-CoA acyltransferase: HADHB; acetyl-CoA acyltransferase 1: ACAA1.
* Propanoyl-CoA <=> Enzyme N6-(S-propyldihydrolipoyl)lysine. Propanoyl-CoA + Enzyme N6-(dihydrolipoyl)lysine <=> CoA + Enzyme N6-(S-propyldihydrolipoyl)lysine (R10998, EC 2.3.1.168). Catalysed by 2-oxoisovalerate dehydrogenase E2 component (dihydrolipoyl transacylase): DBT.
* 2,5-Dichloro-4-oxohex-2-enedioate <=> 2,5-Dichloro-carboxymethylenebut-2-en-4-olide. 2,5-Dichloro-carboxymethylenebut-2-en-4-olide + H2O <=> 2,5-Dichloro-4-oxohex-2-enedioate (R06835, EC 3.1.1.45). Catalysed by carboxymethylenebutenolidase: CMBL (101359033).
* L-Glutamate <=> L-Glutamine. L-Glutamine + H2O <=> L-Glutamate + Ammonia (R00256, EC 3.5.1.2, 6.3.5.5). Catalysed by glutaminase: GLS2 (101347685); carbamoyl-phosphate synthase / aspartate carbamoyltransferase / dihydroorotase: CAD.
* 2-Oxoglutaramate <=> 2-Oxoglutarate. 2-Oxoglutaramate + H2O <=> 2-Oxoglutarate + Ammonia (R00269, EC 3.5.1.3). Catalysed by omega-amidase: NIT2 (101349548).
* L-Glutamate <=> (S)-1-Pyrroline-5-carboxylate. (S)-1-Pyrroline-5-carboxylate + NAD+ + 2 H2O <=> L-Glutamate + NADH + H+ (R00707, EC 1.2.1.88). Catalysed by 1-pyrroline-5-carboxylate dehydrogenase: ALDH4A1.
* 2-Oxoglutarate <=> L-Glutamate. L-Glutamate + NAD+ + H2O <=> 2-Oxoglutarate + Ammonia + NADH + H+ (R00243, EC 1.4.1.3). Catalysed by glutamate dehydrogenase (NAD(P)+): GLUD1.
* Glycine + 2-Oxoglutarate <=> Glyoxylate + L-Glutamate. Glycine + H2O + Oxygen <=> Glyoxylate + Ammonia + Hydrogen peroxide (R00366, EC 1.4.3.3). Catalysed by D-amino-acid oxidase: DAO (101352892).
* Glyoxylate <=> Glycolate. Glycolate + NADP+ <=> Glyoxylate + NADPH + H+ (R00465, EC 1.1.1.79). Catalysed by glyoxylate/hydroxypyruvate reductase: GRHPR.
* Glyoxylate <=> (4R)-4-Hydroxy-2-oxoglutarate. (4R)-4-Hydroxy-2-oxoglutarate <=> Pyruvate + Glyoxylate (R00471, EC 4.1.3.16). Catalysed by 4-hydroxy-2-oxoglutarate aldolase: HOGA1 (101355404).
* (4R)-4-Hydroxy-2-oxoglutarate <=> L-erythro-4-Hydroxyglutamate. L-erythro-4-Hydroxyglutamate + 2-Oxoglutarate <=> (4R)-4-Hydroxy-2-oxoglutarate + L-Glutamate (R05052, EC 2.6.1.1). Catalysed by aspartate aminotransferase, cytoplasmic: GOT1L1, GOT1; aspartate aminotransferase, mitochondrial: GOT2.
* L-erythro-4-Hydroxyglutamate <=> L-1-Pyrroline-3-hydroxy-5-carboxylate. L-1-Pyrroline-3-hydroxy-5-carboxylate + NAD+ + 2 H2O <=> L-erythro-4-Hydroxyglutamate + NADH + H+ (R04444, EC 1.2.1.88). Catalysed by 1-pyrroline-5-carboxylate dehydrogenase: ALDH4A1.
* L-erythro-4-Hydroxyglutamate <=> L-1-Pyrroline-3-hydroxy-5-carboxylate. L-1-Pyrroline-3-hydroxy-5-carboxylate + NADP+ + 2 H2O <=> L-erythro-4-Hydroxyglutamate + NADPH + H+ (R04445, EC 1.2.1.88). Catalysed by 1-pyrroline-5-carboxylate dehydrogenase: ALDH4A1.
* L-erythro-4-Hydroxyglutamate <=> L-4-Hydroxyglutamate semialdehyde. L-erythro-4-Hydroxyglutamate + NADH + H+ <=> L-4-Hydroxyglutamate semialdehyde + NAD+ + H2O (R05051, EC 1.2.1.88). Catalysed by 1-pyrroline-5-carboxylate dehydrogenase: ALDH4A1.
* L-Serine + Glyoxylate <=> Glycine + Hydroxypyruvate. L-Serine + Pyruvate <=> Hydroxypyruvate + L-Alanine (R00585, EC 2.6.1.51). Catalysed by alanine-glyoxylate transaminase / serine-glyoxylate transaminase / serine-pyruvate transaminase: AGXT.
* Pyridoxine <=> Pyridoxine phosphate. ATP + Pyridoxine <=> ADP + Pyridoxine phosphate (R01909, EC 2.7.1.35). Catalysed by pyridoxine kinase: PDXK (101350838).
* Pyridoxine <=> Pyridoxine phosphate. Pyridoxine + Orthophosphate <=> Pyridoxine phosphate + H2O (R01911, EC 3.1.3.74). Catalysed by pyridoxal phosphatase: PDXP (101357957); pyridoxal phosphate phosphatase PHOSPHO2: PHOSPHO2 (101349620).
* Hydroxypyruvate <=> 2-Hydroxy-3-oxopropanoate (R01394, EC 5.3.1.22). Catalysed by hydroxypyruvate isomerase: HYI (101341974).
* Glycine <=> L-2-Amino-3-oxobutanoic acid. Acetyl-CoA + Glycine <=> CoA + L-2-Amino-3-oxobutanoic acid (R00371, EC 2.3.1.29). Catalysed by glycine C-acetyltransferase: GCAT (101359271).
* Glycine <=> L-Threonine. L-Threonine <=> Glycine + Acetaldehyde (R00751, EC 4.1.2.48). Catalysed by threonine aldolase: 101347411.
* L-Threonine <=> L-2-Amino-3-oxobutanoic acid. L-Threonine + NAD+ <=> L-2-Amino-3-oxobutanoic acid + NADH + H+ (R01465, EC 1.1.1.103). Catalysed by threonine 3-dehydrogenase: 101361374.
* L-Aspartate <=> N-Acetyl-L-aspartate. Acetyl-CoA + L-Aspartate <=> CoA + N-Acetyl-L-aspartate (R00487, EC 2.3.1.17). Catalysed by aspartate N-acetyltransferase: ASPNAT (101362053).
* L-Aspartate <=> N-Acetyl-L-aspartate. N-Acetyl-L-aspartate + H2O <=> Acetate + L-Aspartate (R00488, EC 3.5.1.15). Catalysed by aspartoacylase: ASPA (101356304).
* D-Aspartate <=> Oxaloacetate. D-Aspartate + H2O + Oxygen <=> Oxaloacetate + Ammonia + Hydrogen peroxide (R00359, EC 1.4.3.1). Catalysed by D-aspartate oxidase: DDO (101359266).
* Acetate <=> Acetyl-CoA. Acetyl-CoA + H2O <=> CoA + Acetate (R00227, EC 3.1.2.1). Catalysed by acetyl-CoA hydrolase: ACOT12 (101357788).
* Acetate <=> Acetyl adenylate. ATP + Acetate <=> Diphosphate + Acetyl adenylate (R00316, EC 6.2.1.1). Catalysed by acetyl-CoA synthetase: ACSS1, ACSS2.
* Acetyl adenylate <=> Acetyl-CoA. Acetyl adenylate + CoA <=> AMP + Acetyl-CoA (R00236, EC 6.2.1.1). Catalysed by acetyl-CoA synthetase: ACSS1, ACSS2.
* Acetaldehyde <=> Acetate. Acetaldehyde + NAD+ + H2O <=> Acetate + NADH + H+ (R00710, EC 1.2.1.3). Catalysed by aldehyde dehydrogenase (NAD+): ALDH3A2, ALDH2, ALDH16A1, ALDH1B1; aldehyde dehydrogenase family 9 member A1: ALDH9A1; aldehyde dehydrogenase family 7 member A1: ALDH7A1.
* Acetaldehyde <=> Acetate. Acetaldehyde + NADP+ + H2O <=> Acetate + NADPH + H+ (R00711, EC 1.2.1.5). Catalysed by aldehyde dehydrogenase (NAD(P)+): 101341256, ALDH3A1.
* Pyruvate <=> (R)-Lactate. (R)-Lactate + 2 Ferricytochrome c <=> Pyruvate + 2 Ferrocytochrome c + 2 H+ (R00197, EC 1.1.2.4). Catalysed by D-lactate dehydrogenase (cytochrome): LDHD (101345923).
* Acetyl phosphate <=> Acetate. Acetyl phosphate + H2O <=> Acetate + Orthophosphate (R00317, EC 3.6.1.7). Catalysed by acylphosphatase: ACYP1 (101356283).
* Pyruvate <=> Acetyl-CoA. Pyruvate + CoA + NAD+ <=> Acetyl-CoA + CO2 + NADH + H+ (R00209, EC 1.2.1.104). Catalysed by pyruvate dehydrogenase E1 component subunit alpha: PDHA2 (101343462), PDHA1 (101351614); pyruvate dehydrogenase E1 component subunit beta: PDHB (101341695); dihydrolipoyl dehydrogenase: DLD; pyruvate dehydrogenase E2 component (dihydrolipoyllysine-residue acetyltransferase): DLAT (101347021).
* Pyruvate <=> (S)-Lactate. (S)-Lactate + NAD+ <=> Pyruvate + NADH + H+ (R00703, EC 1.1.1.27). Catalysed by L-lactate dehydrogenase: LDHC (101340675), LDHAL6A (101340938), LDHB (101358031), LDHA (101361915).
* Pyruvate <=> L-Cysteine. L-Cysteine + H2O <=> Hydrogen sulfide + Pyruvate + Ammonia (R00782, EC 4.4.1.1, 4.4.1.13). Catalysed by kynurenine---oxoglutarate transaminase / cysteine-S-conjugate beta-lyase / glutamine---phenylpyruvate transaminase: KYAT1, KYAT3; cystathionine gamma-lyase: CTH.
* L-Cystine <=> Thiocysteine. L-Cystine + H2O <=> Pyruvate + Ammonia + Thiocysteine (R02408, EC 4.4.1.1, 4.4.1.13). Catalysed by kynurenine---oxoglutarate transaminase / cysteine-S-conjugate beta-lyase / glutamine---phenylpyruvate transaminase: KYAT1, KYAT3; cystathionine gamma-lyase: CTH.
* L-Cysteate <=> 3-Sulfopyruvate. L-Cysteate + 2-Oxoglutarate <=> 3-Sulfopyruvate + L-Glutamate (R02433, EC 2.6.1.1). Catalysed by aspartate aminotransferase, cytoplasmic: GOT1L1, GOT1; aspartate aminotransferase, mitochondrial: GOT2.
* Pyruvate <=> Mercaptopyruvate. Mercaptopyruvate + Thioredoxin <=> Hydrogen sulfide + Pyruvate + Thioredoxin disulfide (R03105, EC 2.8.1.2). Catalysed by thiosulfate/3-mercaptopyruvate sulfurtransferase: MPST (101343856), TST (101354246).
* Mercaptopyruvate <=> L-Cysteine. L-Cysteine + 2-Oxoglutarate <=> Mercaptopyruvate + L-Glutamate (R00895, EC 2.6.1.3). Catalysed by cysteine transaminase: CISD1 (101348060).
* 3-Sulfinylpyruvate <=> 3-Sulfino-L-alanine. 3-Sulfino-L-alanine + 2-Oxoglutarate <=> 3-Sulfinylpyruvate + L-Glutamate (R02619, EC 2.6.1.1). Catalysed by aspartate aminotransferase, cytoplasmic: GOT1L1, GOT1; aspartate aminotransferase, mitochondrial: GOT2.
* 3-Sulfino-L-alanine <=> L-Cysteine. L-Cysteine + Oxygen <=> 3-Sulfino-L-alanine (R00893, EC 1.13.11.20). Catalysed by cysteine dioxygenase: CDO1 (101358490).
* L-Cysteine + [Enzyme]-cysteine <=> [Enzyme]-S-sulfanylcysteine. [Enzyme]-cysteine + L-Cysteine <=> [Enzyme]-S-sulfanylcysteine + L-Alanine (R07460, EC 2.8.1.7). Catalysed by cysteine desulfurase: NFS1 (101349857).
* 3-Sulfino-L-alanine <=> Hypotaurine. 3-Sulfino-L-alanine <=> Hypotaurine + CO2 (R02466, EC 4.1.1.15, 4.1.1.29). Catalysed by glutamate decarboxylase: GAD2, GAD1; sulfinoalanine decarboxylase / aspartate 1-decarboxylase: CSAD, GADL1.
* Taurine <=> L-Cysteate. L-Cysteate <=> Taurine + CO2 (R01682, EC 4.1.1.15, 4.1.1.29). Catalysed by glutamate decarboxylase: GAD2, GAD1; sulfinoalanine decarboxylase / aspartate 1-decarboxylase: CSAD, GADL1.
* Hypotaurine <=> Taurine. Hypotaurine + NADPH + H+ + Oxygen <=> Taurine + NADP+ + H2O (R12959, EC 1.8.1.-). Catalysed by dimethylaniline monooxygenase (N-oxide forming) / hypotaurine monooxygenase: 101340324, FMO2 (101340580), FMO1 (101340848), 101341016, FMO4 (101341349), 101348289, FMO5 (101356231).
* Mercaptopyruvate <=> L-Cysteine. L-Cysteine + 2-Oxoglutarate <=> Mercaptopyruvate + Glutamate (R00896, EC 2.6.1.1). Catalysed by aspartate aminotransferase, cytoplasmic: GOT1L1, GOT1; aspartate aminotransferase, mitochondrial: GOT2.
* Phosphoenolpyruvate <=> Pyruvate. Nucleoside triphosphate + Pyruvate <=> NDP + Phosphoenolpyruvate (R02320, EC 2.7.1.40). Catalysed by pyruvate kinase: PKM; pyruvate kinase isozymes R/L: PKLR.
* Oxaloacetate <=> L-Aspartate. L-Aspartate + H2O + Oxygen <=> Oxaloacetate + Ammonia + Hydrogen peroxide (R00357, EC 1.4.3.2). Catalysed by L-amino-acid oxidase: 101342469, IL4I1, 101357695.
* 2-Oxoglutarate <=> Succinyl-CoA. 2-Oxoglutarate + CoA + NAD+ <=> Succinyl-CoA + CO2 + NADH + H+ (R08549, EC 1.2.1.105). Catalysed by 2-oxoglutarate dehydrogenase E1 component: OGDHL, OGDH; dihydrolipoyl dehydrogenase: DLD; 2-oxoglutarate dehydrogenase E2 component (dihydrolipoamide succinyltransferase): DLST.
* D-Glutamate <=> D-Glutamine. D-Glutamine + H2O <=> D-Glutamate + Ammonia (R01579, EC 3.5.1.2). Catalysed by glutaminase: GLS2.
* trans,trans-Farnesyl diphosphate <=> Squalene. 2 trans,trans-Farnesyl diphosphate + NADPH + H+ <=> Squalene + 2 Diphosphate + NADP+ (R06223, EC 2.5.1.21). Catalysed by farnesyl-diphosphate farnesyltransferase: FDFT1.
* Lanosterol <=> 4,4-Dimethyl-5alpha-cholesta-8,14,24-trien-3beta-ol. Lanosterol + 6 Reduced ferredoxin + 6 H+ + 3 Oxygen <=> 4,4-Dimethyl-5alpha-cholesta-8,14,24-trien-3beta-ol + Formate + 6 Oxidized ferredoxin + 4 H2O (R12323, EC 1.14.15.36). Catalysed by sterol 14alpha-demethylase: 101349253.
* Zymosterol <=> 5alpha-Cholesta-7,24-dien-3beta-ol (R04804, EC 5.3.3.5). Catalysed by cholestenol Delta-isomerase: EBP.
* Desmosterol <=> Cholesterol. Cholesterol + NADP+ <=> Desmosterol + H+ + NADPH (R01457, EC 1.3.1.72). Catalysed by Delta24-sterol reductase: DHCR24.
* 7-Dehydrodesmosterol <=> 7-Dehydrocholesterol. 7-Dehydrodesmosterol + NADPH + H+ <=> 7-Dehydrocholesterol + NADP+ (R07507, EC 1.3.1.72). Catalysed by Delta24-sterol reductase: DHCR24.
* Lathosterol <=> 5alpha-Cholesta-7,24-dien-3beta-ol. Lathosterol + NADP+ <=> 5alpha-Cholesta-7,24-dien-3beta-ol + NADPH + H+ (R05703, EC 1.3.1.72). Catalysed by Delta24-sterol reductase: DHCR24.
